Glycine, serine and threonine metabolism - Methylomonas sp. EFPC1
KEGG pathway meep00260
Organism: Methylomonas sp. EFPC1 (Prokaryotes > Bacteria > other Gammaproteobacteria > Methylomonas)
Genes are placed on KEGG's reference pathway by orthology. The organism may not use every step.
Only part of this genome's gene assignments is listed here.
Class: Metabolism > Amino acid metabolism

Serine is derived from 3-phospho-D-glycerate, an intermediate of glycolysis, and glycine is derived from serine. Threonine is an essential amino acid, which animals cannot synthesize. In bacteria and plants, threonine is derived from aspartate.

Serine biosynthesis, glycerate-3P => serine (module M00020, complete in this genome):
1) 3-Phospho-D-glycerate <=> 3-Phosphonooxypyruvate. 3-Phospho-D-glycerate + NAD+ <=> 3-Phosphonooxypyruvate + NADH + H+ (R01513, EC 1.1.1.95). Catalysed by D-3-phosphoglycerate dehydrogenase / 2-oxoglutarate reductase: JWZ98_18055.
2) 3-Phosphonooxypyruvate <=> O-Phospho-L-serine. O-Phospho-L-serine + 2-Oxoglutarate <=> 3-Phosphonooxypyruvate + L-Glutamate (R04173, EC 2.6.1.52). Catalysed by phosphoserine aminotransferase: serC (JWZ98_09135).
3) O-Phospho-L-serine => L-Serine. O-Phospho-L-serine + H2O <=> L-Serine + Orthophosphate (R00582, EC 3.1.3.3). Catalysed by phosphoserine phosphatase: JWZ98_18050; phosphoserine phosphatase: JWZ98_09465.

Glycine cleavage system (module M00621, complete in this genome):
1) Glycine + Lipoylprotein <=> [Protein]-S8-aminomethyldihydrolipoyllysine + CO2 (R03425, EC 1.4.4.2). Catalysed by glycine cleavage system P protein (glycine dehydrogenase): gcvP (JWZ98_03520).
2) [Protein]-S8-aminomethyldihydrolipoyllysine + Tetrahydrofolate <=> Dihydrolipoylprotein + 5,10-Methylenetetrahydrofolate + Ammonia (R04125, EC 2.1.2.10). Catalysed by glycine cleavage system T protein (aminomethyltransferase): gcvT (JWZ98_03515).
3) Dihydrolipoylprotein => Lipoylprotein. Dihydrolipoylprotein + NAD+ <=> Lipoylprotein + NADH + H+ (R03815, EC 1.8.1.4). Catalysed by dihydrolipoyl dehydrogenase: lpdA (JWZ98_21165).
4) From the substrate of step 2: Glycine + Tetrahydrofolate => Ammonia + 5,10-Methylenetetrahydrofolate. Glycine + Tetrahydrofolate + NAD+ <=> 5,10-Methylenetetrahydrofolate + Ammonia + CO2 + NADH + H+ (R01221, EC 1.4.1.27). Catalysed by glycine cleavage system P protein (glycine dehydrogenase): gcvP; dihydrolipoyl dehydrogenase: lpdA; glycine cleavage system T protein (aminomethyltransferase): gcvT; glycine cleavage system H protein: gcvH (JWZ98_19255).

Further reactions:
  O-Phospho-L-homoserine => L-Threonine. O-Phospho-L-homoserine + H2O <=> L-Threonine + Orthophosphate (R01466, EC 4.2.3.1). Catalysed by threonine synthase: JWZ98_09060.
  Glycine <=> L-Serine. 5,10-Methylenetetrahydrofolate + Glycine + H2O <=> Tetrahydrofolate + L-Serine (R00945, EC 2.1.2.1). Catalysed by glycine hydroxymethyltransferase: JWZ98_08195.
  L-Serine => Pyruvate. L-Serine <=> Pyruvate + Ammonia (R00220, EC 4.3.1.19). Catalysed by threonine dehydratase: ilvA (JWZ98_08815).
  Aminoacetone => Methylglyoxal. Aminoacetone + H2O + Oxygen <=> Methylglyoxal + Ammonia + Hydrogen peroxide (R02529, EC 1.4.3.4). Catalysed by monoamine oxidase: JWZ98_06035.
  L-Threonine => 2-Oxobutanoate. L-Threonine <=> 2-Oxobutanoate + Ammonia (R00996, EC 4.3.1.19). Catalysed by threonine dehydratase: ilvA.
  L-Serine => Phosphatidylserine. CDP-diacylglycerol + L-Serine <=> CMP + Phosphatidylserine (R01800, EC 2.7.8.8). Catalysed by CDP-diacylglycerol---serine O-phosphatidyltransferase: pssA (JWZ98_05410).
  D-Glycerate => 2-Phospho-D-glycerate. D-Glycerate + ATP <=> 2-Phospho-D-glycerate + ADP (R08572, EC 2.7.1.165). Catalysed by glycerate 2-kinase: JWZ98_08200.

Modules complete in this genome:
  Serine biosynthesis, glycerate-3P => serine (M00020)
  Glycine cleavage system (M00621)
